De Novo Triacylglycerol Biosynthesis TG(i-21:0/i-21:0/a-25:0) (SMP0041508, PW042412)

Organism: Homo sapiens
Category: Metabolic

Description:
A triglyceride (TG, triacylglycerol, TAG, or triacylglyceride) is an ester derived from glycerol and three fatty acids. Triglycerides are the main constituents of body fat in humans and other animals, as well as vegetable fat. They are also present in the blood to enable the bidirectional transference of adipose fat and blood glucose from the liver, and are a major component of human skin oils. (Wikipedia) De novo biosynthesis of triglycerides is also known as the phosphatidic acid pathway, and it is mainly associated with the liver and adipose tissue. All membrane-localized enzymes are coloured dark green in the image. First, dihydroxyacetone phosphate (or glycerone phosphate) from glycolysis is used by the cytosolic enzyme glycerol-3-phosphate dehydrogenase [NAD(+)] to synthesize sn-glycerol 3-phosphate. Second, the mitochondrial outer membrane enzyme glycerol-3-phosphate acyltransferase esterifies an acyl-group to the sn-1 position of sn-glycerol 3-phosphate to form 1-acyl-sn-glycerol 3-phosphate (lysophosphatidic acid or LPA). The next three steps are localized to the endoplasmic reticulum membrane. The enzyme 1-acyl-sn-glycerol-3-phosphate acyltransferase converts LPA into phosphatidic acid (1,2-diacyl-sn-glycerol 3-phosphate) by esterifying an acyl-group to the sn-2 position of the glycerol backbone. Next, magnesium-dependent phosphatidate phosphatase catalyzes the conversion of phosphatidic acid into diacylglycerol. Last, the enzyme diacylglycerol O-acyltransferase synthesizes triacylglycerol from diacylglycerol and a fatty acyl-CoA.

Steps:
1. NADH + Dihydroxyacetone phosphate + Hydrogen Ion => NAD + Glycerol 3-phosphate; catalysed by Glycerol-3-phosphate dehydrogenase [NAD(+)], cytoplasmic (GPD1)
2. Isoheneicosanoyl-CoA + Glycerol 3-phosphate => Coenzyme A + LPA(i-21:0/0:0); catalysed by Glycerol-3-phosphate acyltransferase 1, mitochondrial (GPAM)
3. Isoheneicosanoyl-CoA + LPA(i-21:0/0:0) => Coenzyme A + PA(i-21:0/i-21:0); catalysed by 1-acyl-sn-glycerol-3-phosphate acyltransferase alpha (AGPAT1)
4. Water + PA(i-21:0/i-21:0) => DG(i-21:0/i-21:0/0:0) + Phosphate; catalysed by Phosphatidate phosphatase LPIN1 (LPIN1)
5. DG(i-21:0/i-21:0/0:0) + Anteisopentacosanoyl-CoA => Coenzyme A + TG(i-21:0/i-21:0/a-25:0); catalysed by Diacylglycerol O-acyltransferase 1 (DGAT1)

Linked pathways:
Glycolysis via Dihydroxyacetone phosphate

Proteins:
Glycerol-3-phosphate acyltransferase 1, mitochondrial (GPAM, Q9HCL2); Glycerol-3-phosphate dehydrogenase [NAD(+)], cytoplasmic (GPD1, P21695); 1-acyl-sn-glycerol-3-phosphate acyltransferase alpha (AGPAT1, Q99943); Diacylglycerol O-acyltransferase 1 (DGAT1, O75907); Phosphatidate phosphatase LPIN1 (LPIN1, Q14693)

Metabolites:
Anteisopentacosanoyl-CoA; Coenzyme A; DG(i-21:0/i-21:0/0:0); Dihydroxyacetone phosphate; Glycerol 3-phosphate; Hydrogen Ion; Isoheneicosanoyl-CoA; LPA(i-21:0/0:0); NAD; NADH; PA(i-21:0/i-21:0); Phosphate; TG(i-21:0/i-21:0/a-25:0); Water

References:
PMID 18238778, PMID 21873652, PMID 16214399, PMID 8944226, PMID 24549054, PMID 7772607, PMID 14702039, PMID 17974005